Cardiolipin Biosynthesis CL(10:0/10:0/a-13:0/a-25:0) (SMP0175601, PW177293)

Organism: Homo sapiens
Category: Metabolic

Summary:
Cardiolipin (CL) is an important component of the inner mitochondrial membrane where it constitutes about 20% of the total lipid composition. It is essential for the optimal function of numerous enzymes that are involved in mitochondrial energy metabolism (Wikipedia). Cardiolipin biosynthesis occurs mainly in the mitochondria, but there also exists an alternative synthesis route for CDP-diacylglycerol that takes place in the endoplasmic reticulum. This second route may supplement this pathway. All membrane-localized enzymes are coloured dark green in the image. First, dihydroxyacetone phosphate (or glycerone phosphate) from glycolysis is used by the cytosolic enzyme glycerol-3-phosphate dehydrogenase [NAD(+)] to synthesize sn-glycerol 3-phosphate. Second, the mitochondrial outer membrane enzyme glycerol-3-phosphate acyltransferase esterifies an acyl-group to the sn-1 position of sn-glycerol 3-phosphate to form 1-acyl-sn-glycerol 3-phosphate (lysophosphatidic acid or LPA). Third, the enzyme 1-acyl-sn-glycerol-3-phosphate acyltransferase converts LPA into phosphatidic acid (PA or 1,2-diacyl-sn-glycerol 3-phosphate) by esterifying an acyl-group to the sn-2 position of the glycerol backbone. PA is then transferred to the inner mitochondrial membrane to continue cardiolipin synthesis. Fourth, magnesium-dependent phosphatidate cytidylyltransferase catalyzes the conversion of PA into CDP-diacylglycerol. Fifth, CDP-diacylglycerol--glycerol-3-phosphate 3-phosphatidyltransferase synthesizes phosphatidylglycerophosphate (PGP). Sixth, phosphatidylglycerophosphatase and protein-tyrosine phosphatase dephosphorylates PGP to form phosphatidylglycerol (PG). Last, cardiolipin synthase catalyzes the synthesis of cardiolipin by transferring a phosphatidyl group from a second CDP-diacylglycerol to PG. It requires a divalent metal cation cofactor.

Proteins:
Glycerol-3-phosphate dehydrogenase [NAD(+)], cytoplasmic (GPD1, P21695); 1-Acyl-sn-glycerol-3-phosphate acyltransferase epsilon (AGPAT5, Q9NUQ2); Phosphatidate cytidylyltransferase 2 (CDS2, O95674); CDP-diacylglycerol--glycerol-3-phosphate 3-phosphatidyltransferase, mitochondrial (PGS1, Q32NB8); Phosphatidylglycerophosphatase and protein-tyrosine phosphatase 1 (PTPMT1, Q8WUK0); Cardiolipin synthase (CRLS1, Q9UJA2); Glycerol-3-phosphate acyltransferase

Genes in the diagram:
GPAM

Metabolites:
CDP-DG(10:0/10:0); CDP-DG(a-13:0/a-25:0); Coenzyme A; Cytidine monophosphate; Cytidine triphosphate; Decanoyl-CoA; Dihydroxyacetone phosphate; Glycerol 3-phosphate; Hydrogen Ion; LysoPA(10:0/0:0); NAD; NADH; PA(10:0/10:0); PG(16:0/16:0); PGP(10:0/10:0); Phosphate; Pyrophosphate; Water

Reactions among these elements:
1. Dihydroxyacetone phosphate + NADH => Glycerol 3-phosphate + NAD; catalyst: Glycerol-3-phosphate dehydrogenase [NAD(+)], cytoplasmic (GPD1)
2. Decanoyl-CoA + Glycerol 3-phosphate => Coenzyme A + LysoPA(10:0/0:0); catalyst: Glycerol-3-phosphate acyltransferase (GPAM), glycerol-3-phosphate acyltransferase
3. LysoPA(10:0/0:0) + Decanoyl-CoA => Coenzyme A + PA(10:0/10:0); catalyst: 1-Acyl-sn-glycerol-3-phosphate acyltransferase epsilon

References:
PMID 16678169, PMID 21173190, PMID 22409430, PMID 18238778, PMID 16460752, PMID 24549054, PMID 7772607, PMID 14702039, PMID 17974005